One subsystem of 469618.10 (emmamglass/PATHGENN), a genome-scale metabolic model of Fusobacterium varium ATCC 27725: 18 reactions and 21 genes.
The model file names no subsystems; reactions are grouped by the subsystem or pathway that their identifiers have in BiGG, VMH, KEGG or MetaCyc, so a group may be only a fragment of its pathway.
The model names genes by KEGG entries, such as hte:Hydth_1805. These are probably homologs, not this organism's own genes.

1. Phosphatidylcholine phosphatidohydrolase, EC 3.1.4.4
   Lecithin + H2O <-> Choline + H+ + 1,2-diacyl-sn-glycerol 3-phosphate  (cytosol)
   Genes: hte:Hydth_1805

2. Phosphatidylethanolamine phosphatidohydrolase, EC 3.1.4.4
   Phosphatidylethanolamine + H2O <-> 1,2-diacyl-sn-glycerol 3-phosphate + H+ + Aminoethanol  (cytosol)
   Genes: hte:Hydth_1805

3. Ethanolamine Ammonia-Lyase (Acetaldehyde-Forming), EC 4.3.1.7
   Aminoethanol -> NH3 + Acetaldehyde  (cytosol)
   Genes: fva:FV113G1_32270 or fva:FV113G1_32260 or fva:FV113G1_32280

4. CTP:phosphatidate cytidyltransferase, EC 2.7.7.41
   CTP + 1,2-diacyl-sn-glycerol 3-phosphate <-> PPi + CDP-diacylglycerol  (cytosol)
   Genes: fva:FV113G1_34230

5. CDPdiacylglycerol:sn-glycerol-3-phosphate 3-phosphatidyltransferase, EC 2.7.8.5
   Glycerol-3-phosphate + CDP-diacylglycerol <-> Phosphatidylglycerophosphate + CMP + H+  (cytosol)
   Genes: ful:C4N20_01695

6. Phosphatidylglycerophosphate phosphohydrolase, EC 3.1.3.27
   H2O + Phosphatidylglycerophosphate <-> Phosphate + Phosphatidylglycerol  (cytosol)
   Genes: ful:C4N20_03810

7. cardiolipin synthase, EC 2.7.8.-
   2 Phosphatidylglycerol <-> Cardiolipin + Glycerol  (cytosol)
   Genes: fva:FV113G1_17520 or anr:Ana3638_18280

8. L-2-Lysophosphatidylethanolamine aldehydohydrolase, EC 3.1.1.5
   L-1-Lysophosphatidylethanolamine + H2O <-> Glycerophosphoethanolamine + Carboxylic acid + H+  (cytosol)
   Genes: aym:YM304_37040 or dal:Dalk_2094

9. 1-Acyl-sn-glycero-3-phosphoethanolamine aldehydohydrolase, EC 3.1.1.5
   L-2-Lysophosphatidylethanolamine + H2O <-> Carboxylic acid + H+ + Glycerophosphoethanolamine  (cytosol)
   Genes: aym:YM304_37040 or dal:Dalk_2094

10. 2-Lysophosphatidylcholine Acylhydrolase, EC 3.1.1.5
   2-Lysolecithin + H2O <-> Carboxylic acid + H+ + Glycerophosphocholine  (cytosol)
   Genes: aym:YM304_37040 or dal:Dalk_2094

11. 2-Acyl-sn-glycero-3-phosphocholine acylhydrolase, EC 3.1.1.5
   3-Lysolecithin + H2O <-> Glycerophosphocholine + Fatty acid + H+  (cytosol)
   Genes: aym:YM304_37040 or dal:Dalk_2094

12. Sn-Glycero-3-Phosphocholine Glycerophosphohydrolase, EC 3.1.4.2, 3.1.4.46
   H2O + Glycerophosphocholine -> H+ + Glycerol-3-phosphate + Choline  (cytosol)
   Genes: ful:C4N20_03685

13. 1.1.1.8-RXN, EC 1.1.1.94
   Glycerol-3-phosphate + NAD <-> NADH + H+ + Glycerone-phosphate  (cytosol)
   Genes: fva:FV113G1_27200

14. Glycerol-3-Phosphate Dehydrogenase (Nad(P)+)-(Nadp), EC 1.1.1.94
   NADP + Glycerol-3-phosphate <-> NADPH + H+ + Glycerone-phosphate  (cytosol)
   Genes: fva:FV113G1_27200

15. RXN-6841, EC 1.1.5.3, 1.1.99.5
   FAD + Glycerol-3-phosphate <-> FADH2 + Glycerone-phosphate  (cytosol)
   Genes: fva:FV113G1_13950

16. CTP:sn-glycerol-3-phosphate cytidylyltransferase, EC 2.7.7.39
   CTP + Glycerol-3-phosphate <-> CDPglycerol + PPi  (cytosol)
   Genes: pro:HMPREF0669_00257

17. Glycerophosphodiester phosphodiesterase (Glycerophosphoethanolamine), EC 3.1.4.2, 3.1.4.46
   H2O + Glycerophosphoethanolamine -> H+ + Glycerol-3-phosphate + Aminoethanol  (cytosol)
   Genes: ful:C4N20_03685

18. Phsophatidyl-L-serine carboxy-lyase, EC 4.1.1.65
   H+ + ps_BS <-> CO2 + Phosphatidylethanolamine  (cytosol)
   Genes: fva:FV113G1_26420 or laj:A0128_11655 or lmay:DPV73_12325 or lbj:LBJ_1632 or lst:LSS_02669 or lbl:LBL_1850

Genes: fva:FV113G1_32270, fva:FV113G1_32260, fva:FV113G1_32280, hte:Hydth_1805, fva:FV113G1_27200, aym:YM304_37040, dal:Dalk_2094, fva:FV113G1_13950, pro:HMPREF0669_00257, fva:FV113G1_26420, laj:A0128_11655, lmay:DPV73_12325, lbj:LBJ_1632, lst:LSS_02669, lbl:LBL_1850, fva:FV113G1_34230, ful:C4N20_03685, fva:FV113G1_17520, anr:Ana3638_18280, ful:C4N20_01695, ful:C4N20_03810

Subsystem: Glycerophospholipid metabolism